scoGEM_before_transporter_addition (Sco-GEM): Transport, extracellular
Organism: Streptomyces coelicolor A3(2)
84 reactions and 71 genes.
The model file names no subsystems; reactions are grouped by the subsystem or pathway that their identifiers have in BiGG, VMH, KEGG or MetaCyc, so a group may be only a fragment of its pathway.

1. 4-aminobutyrate transport in via proton symport
   4-Aminobutanoate [extracellular] + H+ [extracellular] → 4-Aminobutanoate [cytoplasm] + H+ [cytoplasm]
   Genes: SCO2628 or SCO2631

2. acetaldehyde reversible transport
   Acetaldehyde [extracellular] ⇌ Acetaldehyde [cytoplasm]
   Genes: none (spontaneous)

3. acetate transport via proton symport
   Acetate [extracellular] + H+ [extracellular] ⇌ Acetate [cytoplasm] + H+ [cytoplasm]

4. adenine transport via proton symport (reversible)
   Adenine [extracellular] + H+ [extracellular] ⇌ Adenine [cytoplasm] + H+ [cytoplasm]
   Genes: SCO6212 or SCO6214 or SCO4334 or SCO6173

5. 2-oxoglutarate reversible transport via symport
   2-Oxoglutarate [extracellular] + H+ [extracellular] ⇌ 2-Oxoglutarate [cytoplasm] + H+ [cytoplasm]
   Genes: SCO6690

6. D-alanyl-D-alanine (DalaDala) transport via ABC system
   D-Alanyl-D-alanine [extracellular] + ATP [cytoplasm] + H2O [cytoplasm] → ADP [cytoplasm] + D-Alanyl-D-alanine [cytoplasm] + H+ [cytoplasm] + Phosphate [cytoplasm]
   Genes: (SCO5115 and SCO5112 and SCO5114 and SCO5110 and SCO5113) or (SCO5120 and SCO5121 and SCO5118 and SCO5119 and SCO5117) or (SCO5712 and SCO5713 and SCO5714 and SCO5716)

7. L-alanine reversible transport via proton symport
   L-Alanine [extracellular] + H+ [extracellular] ⇌ L-Alanine [cytoplasm] + H+ [cytoplasm]
   Genes: SCO2914

8. L-alanine transport in via sodium symport
   L-Alanine [extracellular] + Sodium [extracellular] → L-Alanine [cytoplasm] + Sodium [cytoplasm]
   Genes: SCO7197

9. anthranilate transport via facilitated diffusion
   Anthranilate [cytoplasm] → anthranilate [extracellular]

10. Aspartate transport via proton symport (2 H)
   L-Aspartate [extracellular] + 2 H+ [extracellular] → L-Aspartate [cytoplasm] + 2 H+ [cytoplasm]
   Genes: SCO5436

11. (R)-3-Hydroxybutanoate transport via proton symport
   (R)-3-Hydroxybutanoate [extracellular] + H+ [extracellular] ⇌ (R)-3-Hydroxybutanoate [cytoplasm] + H+ [cytoplasm]

12. Biotin transport via proton symport
   Biotin [extracellular] + H+ [extracellular] → Biotin [cytoplasm] + H+ [cytoplasm]

13. Lysine/Cadaverine antiporter
   1,5-Diaminopentane [cytoplasm] + H+ [extracellular] + L-Lysine [extracellular] → 1,5-Diaminopentane [extracellular] + H+ [cytoplasm] + L-Lysine [cytoplasm]

14. Cob(1)alamin transport via ABC system, EC 3.6.3.33
   ATP [cytoplasm] + Cob(I)alamin [extracellular] + H2O [cytoplasm] → ADP [cytoplasm] + Cob(I)alamin [cytoplasm] + H+ [cytoplasm] + Phosphate [cytoplasm]
   Genes: SCO2273

15. choline transport via proton symport
   Choline [extracellular] + H+ [extracellular] → Choline [cytoplasm] + H+ [cytoplasm]
   Genes: SCO6739

16. chitobiose transport via ABC system
   ATP [cytoplasm] + N,N'-diacetylchitobiose [extracellular] + H2O [cytoplasm] → ADP [cytoplasm] + N,N'-diacetylchitobiose [cytoplasm] + H+ [cytoplasm] + Phosphate [cytoplasm]
   Genes: (SCO5232 and SCO5233 and SCO5234 and SCO4240) or (SCO6005 and SCO6006 and SCO6007 and SCO4240)

17. CO2 transporter via diffusion
   CO2 [extracellular] ⇌ CO2 [cytoplasm]
   Genes: none (spontaneous)

18. copper transport in via permease (no H+)
   Cu2+ [extracellular] → Cu2+ [cytoplasm]

19. deoxyadenosine transport in via proton symport
   Deoxyadenosine [extracellular] + H+ [extracellular] → Deoxyadenosine [cytoplasm] + H+ [cytoplasm]

20. M-diaminopimelic acid ABC transport
   meso-2,6-Diaminoheptanedioate [extracellular] + ATP [cytoplasm] + H2O [cytoplasm] → meso-2,6-Diaminoheptanedioate [cytoplasm] + ADP [cytoplasm] + H+ [cytoplasm] + Phosphate [cytoplasm]

21. deoxycytidine transport in via proton symport
   Deoxycytidine [extracellular] + H+ [extracellular] → Deoxycytidine [cytoplasm] + H+ [cytoplasm]

22. deoxyguanosine transport in via proton symport
   Deoxyguanosine [extracellular] + H+ [extracellular] → Deoxyguanosine [cytoplasm] + H+ [cytoplasm]

23. deoxyinosine transport in via proton symport
   Deoxyinosine [extracellular] + H+ [extracellular] → Deoxyinosine [cytoplasm] + H+ [cytoplasm]

24. deoxyribose transport via diffusion
   Deoxyribose [extracellular] ⇌ Deoxyribose [cytoplasm]

25. deoxyuridine transport in via proton symport
   Deoxyuridine [extracellular] + H+ [extracellular] → Deoxyuridine [cytoplasm] + H+ [cytoplasm]

26. D-lactate transport via proton symport
   H+ [extracellular] + D-Lactate [extracellular] ⇌ H+ [cytoplasm] + D-Lactate [cytoplasm]
   Genes: SCO3029

27. ethanolamine transport in via proton symport
   Ethanolamine [extracellular] + H+ [extracellular] → Ethanolamine [cytoplasm] + H+ [cytoplasm]

28. ethanol reversible transport via diffusion
   Ethanol [extracellular] ⇌ Ethanol [cytoplasm]
   Genes: none (spontaneous)

29. fructose transport via PEP:PTS/putative fructose-specific permease, EC 2.7.1.69
   D-Fructose [extracellular] + Phosphoenolpyruvate [cytoplasm] → D-Fructose 6-phosphate [cytoplasm] + Pyruvate [cytoplasm]
   Genes: SCO0434 and SCO1390 and SCO2906 and SCO2907 and SCO3196

30. pyruvate reversible transport via proton symport
   H+ [extracellular] + Pyruvate [extracellular] ⇌ H+ [cytoplasm] + Pyruvate [cytoplasm]

31. Fumarate transport via proton symport (2 H)
   Fumarate [extracellular] + 2 H+ [extracellular] → Fumarate [cytoplasm] + 2 H+ [cytoplasm]
   Genes: SCO5436

32. galactose transport via sodium symport
   D-Galactose [extracellular] + Sodium [extracellular] → D-Galactose [cytoplasm] + Sodium [cytoplasm]
   Genes: SCO3139

33. D-glucose transport in via proton symport
   D-Glucose [extracellular] + H+ [extracellular] → D-Glucose [cytoplasm] + H+ [cytoplasm]
   Genes: SCO5578 or SCO7153

34. Glyceraldehyde facilitated diffusion
   D-Glyceraldehyde [extracellular] ⇌ D-Glyceraldehyde [cytoplasm]
   Genes: SCO1659 or SCO4057

35. glycolate transport via diffusion
   Glycolate [extracellular] ⇌ Glycolate [cytoplasm]

36. glycolate transport via proton symport (irreversible)
   Glycolate [extracellular] + H+ [extracellular] → Glycolate [cytoplasm] + H+ [cytoplasm]
   Genes: SCO3029

37. glycerol transport via channel
   Glycerol [cytoplasm] ⇌ Glycerol [extracellular]
   Genes: SCO1659 or SCO4057

38. glycine reversible transport via proton symport
   Glycine [extracellular] + H+ [extracellular] ⇌ Glycine [cytoplasm] + H+ [cytoplasm]
   Genes: SCO2914

39. glycine transport in via sodium symport
   Glycine [extracellular] + Sodium [extracellular] → Glycine [cytoplasm] + Sodium [cytoplasm]
   Genes: SCO7197

40. guanosine transport in via proton symport
   Guanosine [extracellular] + H+ [extracellular] → Guanosine [cytoplasm] + H+ [cytoplasm]
   Genes: SCO3915 or SCO0079

41. Guanine transport via diffusion
   Guanine [extracellular] ⇌ Guanine [cytoplasm]

42. guanine transport in via proton symport
   Guanine [extracellular] + H+ [extracellular] → Guanine [cytoplasm] + H+ [cytoplasm]
   Genes: SCO6212 or SCO6214

43. hydrogen peroxide transport via diffusion
   Hydrogen peroxide [extracellular] ⇌ Hydrogen peroxide [cytoplasm]
   Genes: none (spontaneous)

44. H2O transport via diffusion
   H2O [extracellular] ⇌ H2O [cytoplasm]
   Genes: none (spontaneous)

45. hypoxanthine transport via facilitated diffusion
   hypoxanthine [extracellular] ⇌ Hypoxanthine [cytoplasm]

46. L-idonate transport via proton symport, reversible, EC 3.6.3
   H+ [extracellular] + L-Idonate [extracellular] ⇌ H+ [cytoplasm] + L-Idonate [cytoplasm]
   Genes: SCO1680 or SCO4991

47. Indole transport via proton symport, reversible
   H+ [extracellular] + Indole [extracellular] ⇌ H+ [cytoplasm] + Indole [cytoplasm]

48. L-lysine transport in via proton symport
   H+ [extracellular] + L-Lysine [extracellular] → H+ [cytoplasm] + L-Lysine [cytoplasm]
   Genes: SCO2914

49. L-lyxose transport via ABC system
   ATP [cytoplasm] + H2O [cytoplasm] + L-Lyxose [extracellular] → ADP [cytoplasm] + H+ [cytoplasm] + L-Lyxose [cytoplasm] + Phosphate [cytoplasm]

50. L-lactate reversible transport via proton symport
   H+ [extracellular] + L-Lactate [extracellular] ⇌ H+ [cytoplasm] + L-Lactate [cytoplasm]
   Genes: SCO3029

51. maltopentaose transport via ABC system
   ATP [cytoplasm] + H2O [cytoplasm] + Maltopentaose [extracellular] → ADP [cytoplasm] + H+ [cytoplasm] + Maltopentaose [cytoplasm] + Phosphate [cytoplasm]
   Genes: SCO2229 and SCO2230 and SCO2231 and SCO4240

52. maltotetraose transport via ABC system, EC 3.6.3
   ATP [cytoplasm] + H2O [cytoplasm] + Maltotetraose [extracellular] → ADP [cytoplasm] + H+ [cytoplasm] + Maltotetraose [cytoplasm] + Phosphate [cytoplasm]
   Genes: SCO2229 and SCO2230 and SCO2231 and SCO4240

53. transport of maltose
   Maltose [extracellular] → Maltose [cytoplasm]
   Genes: SCO0434

54. Malate transport via proton symport (2 H)
   2 H+ [extracellular] + L-Malate [extracellular] → 2 H+ [cytoplasm] + L-Malate [cytoplasm]
   Genes: SCO5436

55. malate transport via proton symport (3 H)
   3 H+ [extracellular] + L-Malate [extracellular] → 3 H+ [cytoplasm] + L-Malate [cytoplasm]

56. D-mannose transport in via proton symport
   H+ [extracellular] + D-Mannose [extracellular] → H+ [cytoplasm] + D-Mannose [cytoplasm]

57. melibiose transport in via symport
   H+ [extracellular] + Melibiose [extracellular] → H+ [cytoplasm] + Melibiose [cytoplasm]

58. nitrious oxide transport via diffusion
   Nitrous oxide [extracellular] ⇌ Nitrous oxide [cytoplasm]
   Genes: none (spontaneous)

59. Nicotinic acid uptake
   Nicotinate [extracellular] → Nicotinate [cytoplasm]

60. sodium transport out via proton antiport
   H+ [extracellular] + Sodium [cytoplasm] → H+ [cytoplasm] + Sodium [extracellular]
   Genes: SCO1962

61. sodium proton antiporter (H:NA is 1.5)/putative sodium:solute symporter
   3 H+ [extracellular] + 2 Sodium [cytoplasm] → 3 H+ [cytoplasm] + 2 Sodium [extracellular]
   Genes: SCO3139 or SCO3564 or SCO3185 or SCO3603 or SCO5246

62. ammonia reversible transport
   Ammonium [extracellular] ⇌ Ammonium [cytoplasm]
   Genes: SCO5583 (can also be spontaneous)

63. NMN permease
   NMN [extracellular] → NMN [cytoplasm]
   Genes: SCO1442

64. NO transport (diffusion)
   Nitric oxide [extracellular] ⇌ Nitric oxide [cytoplasm]
   Genes: none (spontaneous)

65. o2 transport via diffusion
   O2 [extracellular] ⇌ O2 [cytoplasm]
   Genes: none (spontaneous)

66. phosphate reversible transport via symport
   H+ [extracellular] + Phosphate [extracellular] ⇌ H+ [cytoplasm] + Phosphate [cytoplasm]
   Genes: SCO4138 or SCO1845

67. Pantothenate sodium symporter
   Sodium [extracellular] + (R)-Pantothenate [extracellular] → Sodium [cytoplasm] + (R)-Pantothenate [cytoplasm]
   Genes: SCO5229

68. L-proline reversible transport via proton symport
   H+ [extracellular] + L-Proline [extracellular] ⇌ H+ [cytoplasm] + L-Proline [cytoplasm]
   Genes: SCO1225 or SCO2336 or SCO7395

69. Na+/Proline-L symporter
   Sodium [extracellular] + L-Proline [extracellular] → Sodium [cytoplasm] + L-Proline [cytoplasm]
   Genes: SCO5229

70. putrescine transport in via proton symport
   H+ [extracellular] + Putrescine [extracellular] → H+ [cytoplasm] + Putrescine [cytoplasm]
   Genes: SCO5057

71. L-serine transport via sodium symport
   Sodium [extracellular] + L-Serine [extracellular] ⇌ Sodium [cytoplasm] + L-Serine [cytoplasm]

72. spermidine transport out via proton antiport
   H+ [extracellular] + Spermidine [cytoplasm] → H+ [cytoplasm] + Spermidine [extracellular]
   Genes: SCO1918

73. L-threonine transport via sodium symport
   Sodium [extracellular] + L-Threonine [extracellular] → Sodium [cytoplasm] + L-Threonine [cytoplasm]

74. thymine transport out via proton antiport, reversible
   H+ [extracellular] + Thymine [cytoplasm] ⇌ H+ [cytoplasm] + Thymine [extracellular]

75. Urea transport via facilitate diffusion
   Urea [extracellular] ⇌ Urea [cytoplasm]
   Genes: SCO1659 or SCO4057

76. uridine transport in via proton symport, reversible
   H+ [extracellular] + Uridine [extracellular] ⇌ H+ [cytoplasm] + Uridine [cytoplasm]

77. xanthine transport via facilitated diffusion
   Xanthine [extracellular] ⇌ Xanthine [cytoplasm]

78. Xanthosine transport via proton symport
   H+ [extracellular] + Xanthosine [extracellular] ⇌ H+ [cytoplasm] + Xanthosine [cytoplasm]

79. xylitol transport via ABC system
   ATP [cytoplasm] + H2O [cytoplasm] + Xylitol [extracellular] → ADP [cytoplasm] + H+ [cytoplasm] + Phosphate [cytoplasm] + Xylitol [cytoplasm]
   Genes: SCO1899 and SCO1900 and SCO1898 and SCO4240

80. Citrate transport via succinate antiport
   Citrate [extracellular] + Succinate [cytoplasm] → Citrate [cytoplasm] + Succinate [extracellular]
   Genes: SCO2144

81. succinate transport via proton symport (2 H)
   2 H+ [extracellular] + Succinate [extracellular] → 2 H+ [cytoplasm] + Succinate [cytoplasm]
   Genes: SCO5436

82. succintate transport via proton symport (3 H)
   3 H+ [extracellular] + Succinate [extracellular] → 3 H+ [cytoplasm] + Succinate [cytoplasm]

83. potassium transport in via proton symport
   H+ [extracellular] + potassium [extracellular] → H+ [cytoplasm] + potassium [cytoplasm]
   Genes: SCO3826

84. potassium transport out via proton antiport
   H+ [extracellular] + potassium [cytoplasm] → H+ [cytoplasm] + potassium [extracellular]
   Genes: SCO1962